Cardiolipin Biosynthesis CL(a-13:0/i-17:0/a-15:0/a-25:0) (SMP0046909, PW047815)

Organism: Homo sapiens
Category: Disease

Summary
Cardiolipin (CL) is an important component of the inner mitochondrial membrane where it constitutes about 20% of the total lipid composition. It is essential for the optimal function of numerous enzymes that are involved in mitochondrial energy metabolism. (Wikipedia) Cardiolipin biosynthesis occurs mainly in the mitochondria, but there also exists an alternative synthesis route for CDP-diacylglycerol that takes place in the endoplasmic reticulum. This second route may supplement this pathway. All membrane-localized enzymes are coloured dark green in the image. First, dihydroxyacetone phosphate (or glycerone phosphate) from glycolysis is used by the cytosolic enzyme glycerol-3-phosphate dehydrogenase [NAD(+)] to synthesize sn-glycerol 3-phosphate. Second, the mitochondrial outer membrane enzyme glycerol-3-phosphate acyltransferase esterifies an acyl-group to the sn-1 position of sn-glycerol 3-phosphate to form 1-acyl-sn-glycerol 3-phosphate (lysophosphatidic acid or LPA). Third, the enzyme 1-acyl-sn-glycerol-3-phosphate acyltransferase converts LPA into phosphatidic acid (PA or 1,2-diacyl-sn-glycerol 3-phosphate) by esterifying an acyl-group to the sn-2 position of the glycerol backbone. PA is then transferred to the inner mitochondrial membrane to continue cardiolipin synthesis. Fourth, magnesium-dependent phosphatidate cytidylyltransferase catalyzes the conversion of PA into CDP-diacylglycerol. Fifth, CDP-diacylglycerol--glycerol-3-phosphate 3-phosphatidyltransferase synthesizes phosphatidylglycerophosphate (PGP). Sixth, phosphatidylglycerophosphatase and protein-tyrosine phosphatase dephosphorylates PGP to form phosphatidylglycerol (PG). Last, cardiolipin synthase catalyzes the synthesis of cardiolipin by transferring a phosphatidyl group from a second CDP-diacylglycerol to PG. It requires a divalent metal cation cofactor. Newly synthesized cardiolipins undergo remodeling, a process carried out by the enzyme tafazzin. A mutated tafazzin gene disrupts this post-synthetic remodeling and causes Barth syndrome (BTHS), an X-linked human disease (PMID: 16973164). BTHS patients seem to lack acyl specificity and consequently, many potential cardiolipin species can exist (PMID: 16226238).

Reactions and transport
1. NADH + Dihydroxyacetone phosphate + Hydrogen Ion => NAD + Glycerol 3-phosphate; enzyme: Glycerol-3-phosphate dehydrogenase [NAD(+)], cytoplasmic (GPD1)
2. Anteisotridecanoyl-CoA + Glycerol 3-phosphate => Coenzyme A + LPA(a-13:0/0:0); enzyme: Glycerol-3-phosphate acyltransferase 1, mitochondrial (GPAM)
3. Isoheptadecanoyl-CoA + LPA(a-13:0/0:0) => Coenzyme A + PA(a-13:0/i-17:0); enzyme: 1-acyl-sn-glycerol-3-phosphate acyltransferase epsilon (AGPAT5)
4. Cytidine triphosphate + PA(a-13:0/i-17:0) => CDP-DG(a-13:0/i-17:0) + Pyrophosphate; enzyme: Phosphatidate cytidylyltransferase 2 (CDS2); EC 2.7.7.41
5. CDP-DG(a-13:0/i-17:0) + Glycerol 3-phosphate => Cytidine monophosphate + PGP(a-13:0/i-17:0); enzyme: CDP-diacylglycerol--glycerol-3-phosphate 3-phosphatidyltransferase, mitochondrial (PGS1); EC 2.7.8.5
6. Water + PGP(a-13:0/i-17:0) => Phosphate + PG(a-13:0/i-17:0); enzyme: Phosphatidylglycerophosphatase and protein-tyrosine phosphatase 1 (PTPMT1)
7. CDP-DG(a-15:0/a-25:0) + PG(a-13:0/i-17:0) => Cytidine monophosphate + CL(a-13:0/i-17:0/a-15:0/a-25:0); enzyme: Cardiolipin synthase (CRLS1)

Linked pathways
Glycolysis via Dihydroxyacetone phosphate

Proteins
Phosphatidate cytidylyltransferase 2 (CDS2, O95674); Cardiolipin synthase (CRLS1, Q9UJA2); CDP-diacylglycerol--glycerol-3-phosphate 3-phosphatidyltransferase, mitochondrial (PGS1, Q32NB8); Glycerol-3-phosphate acyltransferase 1, mitochondrial (GPAM, Q9HCL2); Glycerol-3-phosphate dehydrogenase [NAD(+)], cytoplasmic (GPD1, P21695); Phosphatidylglycerophosphatase and protein-tyrosine phosphatase 1 (PTPMT1, Q8WUK0); 1-acyl-sn-glycerol-3-phosphate acyltransferase epsilon (AGPAT5, Q9NUQ2)

Metabolites
Anteisotridecanoyl-CoA; CDP-DG(a-13:0/i-17:0); CDP-DG(a-15:0/a-25:0); CL(a-13:0/i-17:0/a-15:0/a-25:0); Coenzyme A; Cytidine monophosphate; Cytidine triphosphate; Dihydroxyacetone phosphate; Glycerol 3-phosphate; Hydrogen Ion; Isoheptadecanoyl-CoA; LPA(a-13:0/0:0); NAD; NADH; PA(a-13:0/i-17:0); PG(a-13:0/i-17:0); PGP(a-13:0/i-17:0); Phosphate; Pyrophosphate; Water

References
PMID 16678169, PMID 21173190, PMID 22409430, PMID 18238778, PMID 16460752, PMID 24549054, PMID 7772607, PMID 14702039, PMID 17974005